Pathway: 2-Oxocarboxylic acid metabolism - Pelolinea submarina
KEGG pathway psub01210
Organism: Pelolinea submarina (Prokaryotes > Bacteria > Chloroflexota > Pelolinea)
The steps and any description are KEGG's general ones. This genome's genes are matched to them by orthology.
Class: Pathway map

[Valine/isoleucine biosynthesis, pyruvate => valine / 2-oxobutanoate => isoleucine (module M00019, complete in this genome)]
(1) Pyruvate => (S)-2-Acetolactate. (S)-2-Acetolactate + CO2 <=> 2 Pyruvate (R00226, EC 2.2.1.6). Catalysed by acetolactate synthase I/II/III large subunit: Pelsub_P0429; acetolactate synthase I/III small subunit: Pelsub_P0430.
(2) (S)-2-Acetolactate <=> 3-Hydroxy-3-methyl-2-oxobutanoic acid (R05071, EC 1.1.1.86). Catalysed by ketol-acid reductoisomerase: Pelsub_P0431.
(3) 3-Hydroxy-3-methyl-2-oxobutanoic acid => (R)-2,3-Dihydroxy-3-methylbutanoate. (R)-2,3-Dihydroxy-3-methylbutanoate + NADP+ <=> 3-Hydroxy-3-methyl-2-oxobutanoic acid + NADPH + H+ (R04440, EC 1.1.1.86). Catalysed by ketol-acid reductoisomerase: Pelsub_P0431.
* Alternative to steps 2-3: (S)-2-Acetolactate => (R)-2,3-Dihydroxy-3-methylbutanoate. (R)-2,3-Dihydroxy-3-methylbutanoate + NADP+ <=> (S)-2-Acetolactate + NADPH + H+ (R04439, EC 1.1.1.86). Catalysed by ketol-acid reductoisomerase: Pelsub_P0431.
(4) (R)-2,3-Dihydroxy-3-methylbutanoate => 3-Methyl-2-oxobutanoic acid. (R)-2,3-Dihydroxy-3-methylbutanoate <=> 3-Methyl-2-oxobutanoic acid + H2O (R04441, EC 4.2.1.9). Catalysed by dihydroxy-acid dehydratase: Pelsub_P0428.
(5) 3-Methyl-2-oxobutanoic acid <=> L-Valine. L-Valine + 2-Oxoglutarate <=> 3-Methyl-2-oxobutanoic acid + L-Glutamate (R01214, EC 2.6.1.42). Catalysed by branched-chain amino acid aminotransferase: Pelsub_P0437.
(6) New starting compound: 2-Oxobutanoate => (S)-2-Aceto-2-hydroxybutanoate. Pyruvate + 2-Oxobutanoate <=> (S)-2-Aceto-2-hydroxybutanoate + CO2 (R08648, EC 2.2.1.6). Catalysed by acetolactate synthase I/II/III large subunit: Pelsub_P0429; acetolactate synthase I/III small subunit: Pelsub_P0430.
(7) (S)-2-Aceto-2-hydroxybutanoate <=> (R)-3-Hydroxy-3-methyl-2-oxopentanoate (R05069, EC 1.1.1.86). Catalysed by ketol-acid reductoisomerase: Pelsub_P0431.
(8) (R)-3-Hydroxy-3-methyl-2-oxopentanoate => (R)-2,3-Dihydroxy-3-methylpentanoate. (R)-2,3-Dihydroxy-3-methylpentanoate + NADP+ <=> (R)-3-Hydroxy-3-methyl-2-oxopentanoate + NADPH + H+ (R05068, EC 1.1.1.86). Catalysed by ketol-acid reductoisomerase: Pelsub_P0431.
(9) (R)-2,3-Dihydroxy-3-methylpentanoate => (S)-3-Methyl-2-oxopentanoic acid. (R)-2,3-Dihydroxy-3-methylpentanoate <=> (S)-3-Methyl-2-oxopentanoic acid + H2O (R05070, EC 4.2.1.9). Catalysed by dihydroxy-acid dehydratase: Pelsub_P0428.
(10) (S)-3-Methyl-2-oxopentanoic acid <=> L-Isoleucine. L-Isoleucine + 2-Oxoglutarate <=> (S)-3-Methyl-2-oxopentanoic acid + L-Glutamate (R02199, EC 2.6.1.42). Catalysed by branched-chain amino acid aminotransferase: Pelsub_P0437.

[Citrate cycle, first carbon oxidation, oxaloacetate => 2-oxoglutarate (module M00010, complete in this genome)]
(1) Oxaloacetate + Acetyl-CoA => Citrate. Citrate + CoA <=> Acetyl-CoA + H2O + Oxaloacetate (R00351, EC 2.3.3.1). Catalysed by citrate synthase: Pelsub_P2843.
(2) Citrate => Isocitrate. Citrate <=> cis-Aconitate + H2O (R01325, EC 4.2.1.3). Catalysed by aconitate hydratase A / 2-methylisocitrate dehydratase: Pelsub_P2846. Then: Isocitrate <=> cis-Aconitate + H2O (R01900, EC 4.2.1.3). Catalysed by aconitate hydratase A / 2-methylisocitrate dehydratase: Pelsub_P2846. Alternatively: Citrate <=> Isocitrate (R01324, EC 4.2.1.3). Catalysed by aconitate hydratase A / 2-methylisocitrate dehydratase: Pelsub_P2846.
(3) Isocitrate => 2-Oxoglutarate. Isocitrate + NADP+ <=> Oxalosuccinate + NADPH + H+ (R01899, EC 1.1.1.42). Catalysed by isocitrate dehydrogenase: Pelsub_P2845. Then: Oxalosuccinate <=> 2-Oxoglutarate + CO2 (R00268, EC 1.1.1.42). Catalysed by isocitrate dehydrogenase: Pelsub_P2845. Alternatively: Isocitrate + NADP+ <=> 2-Oxoglutarate + CO2 + NADPH + H+ (R00267, EC 1.1.1.42). Catalysed by isocitrate dehydrogenase: Pelsub_P2845.

[Lysine biosynthesis, mediated by LysW, 2-aminoadipate => lysine (module M00031, complete in this genome)]
(1) L-2-Aminoadipate => LysW-gamma-L-alpha-aminoadipate. L-2-Aminoadipate + alpha-Aminoadipate carrier protein LysW + ATP <=> LysW-gamma-L-alpha-aminoadipate + ADP + Orthophosphate (R09775, EC 6.3.2.43). Catalysed by [lysine-biosynthesis-protein LysW]---L-2-aminoadipate ligase: Pelsub_P1480, Pelsub_P2050.
(2) LysW-gamma-L-alpha-aminoadipate => LysW-gamma-L-alpha-aminoadipyl 6-phosphate. LysW-gamma-L-alpha-aminoadipate + ATP <=> LysW-gamma-L-alpha-aminoadipyl 6-phosphate + ADP (R09776, EC 2.7.2.17). Catalysed by [amino group carrier protein]-L-2-aminoadipate/L-glutamate 6-kinase: Pelsub_P1478.
(3) LysW-gamma-L-alpha-aminoadipyl 6-phosphate => LysW-gamma-L-alpha-aminoadipate 6-semialdehyde. LysW-gamma-L-alpha-aminoadipyl 6-phosphate + NADPH + H+ <=> LysW-gamma-L-alpha-aminoadipate 6-semialdehyde + NADP+ + Orthophosphate (R09777, EC 1.2.1.103). Catalysed by [amino group carrier protein]-6-phospho-L-2-aminoadipate/5-phospho-L-glutamate reductase: Pelsub_P1479.
(4) LysW-gamma-L-alpha-aminoadipate 6-semialdehyde => LysW-gamma-L-lysine. LysW-gamma-L-alpha-aminoadipate 6-semialdehyde + L-Glutamate <=> LysW-gamma-L-lysine + 2-Oxoglutarate (R09778, EC 2.6.1.118). Catalysed by [amino-group carrier protein]-gamma-(L-lysyl/L-ornithyl)-L-glutamate aminotransferase: Pelsub_P1477.
(5) LysW-gamma-L-lysine => L-Lysine. LysW-gamma-L-lysine + H2O <=> L-Lysine + alpha-Aminoadipate carrier protein LysW (R09779, EC 3.5.1.130). Catalysed by [amino group carrier protein]-lysine/ornithine hydrolase: Pelsub_P1476.

[Leucine biosynthesis, 2-oxoisovalerate => 2-oxoisocaproate (module M00432, complete in this genome)]
(1) 3-Methyl-2-oxobutanoic acid + Acetyl-CoA => alpha-Isopropylmalate. alpha-Isopropylmalate + CoA <=> Acetyl-CoA + 3-Methyl-2-oxobutanoic acid + H2O (R01213, EC 2.3.3.13). Catalysed by 2-isopropylmalate synthase: Pelsub_P0432, Pelsub_P0435, Pelsub_P2054.
(2) alpha-Isopropylmalate => (2R,3S)-3-Isopropylmalate. alpha-Isopropylmalate <=> 2-Isopropylmaleate + H2O (R03968, EC 4.2.1.33). Catalysed by 3-isopropylmalate/(R)-2-methylmalate dehydratase large subunit: Pelsub_P0433, Pelsub_P2053; 3-isopropylmalate/(R)-2-methylmalate dehydratase small subunit: Pelsub_P0434, Pelsub_P2052. Then: (2R,3S)-3-Isopropylmalate <=> 2-Isopropylmaleate + H2O (R04001, EC 4.2.1.33). Catalysed by 3-isopropylmalate/(R)-2-methylmalate dehydratase large subunit: Pelsub_P0433, Pelsub_P2053; 3-isopropylmalate/(R)-2-methylmalate dehydratase small subunit: Pelsub_P0434, Pelsub_P2052.
(3) (2R,3S)-3-Isopropylmalate => 4-Methyl-2-oxopentanoate. (2R,3S)-3-Isopropylmalate + NAD+ <=> (2S)-2-Isopropyl-3-oxosuccinate + NADH + H+ (R04426, EC 1.1.1.85). Catalysed by 3-isopropylmalate dehydrogenase: Pelsub_P0436. Then: 4-Methyl-2-oxopentanoate + CO2 <=> (2S)-2-Isopropyl-3-oxosuccinate (R01652). Non-enzymatic.

[Pyruvate oxidation, pyruvate => acetyl-CoA (module M00307, complete in this genome)]
(1) Pyruvate + Thiamin diphosphate => 2-(alpha-Hydroxyethyl)thiamine diphosphate. Pyruvate + Thiamin diphosphate <=> 2-(alpha-Hydroxyethyl)thiamine diphosphate + CO2 (R00014, EC 1.2.4.1, 2.2.1.6). Catalysed by pyruvate dehydrogenase E1 component subunit alpha: Pelsub_P2822; pyruvate dehydrogenase E1 component subunit beta: Pelsub_P2823; acetolactate synthase I/II/III large subunit: Pelsub_P0429; acetolactate synthase I/III small subunit: Pelsub_P0430.
(2) 2-(alpha-Hydroxyethyl)thiamine diphosphate + Enzyme N6-(lipoyl)lysine <=> [Dihydrolipoyllysine-residue acetyltransferase] S-acetyldihydrolipoyllysine + Thiamin diphosphate (R03270, EC 1.2.4.1). Catalysed by pyruvate dehydrogenase E1 component subunit alpha: Pelsub_P2822; pyruvate dehydrogenase E1 component subunit beta: Pelsub_P2823.
(3) [Dihydrolipoyllysine-residue acetyltransferase] S-acetyldihydrolipoyllysine => Acetyl-CoA + Enzyme N6-(dihydrolipoyl)lysine. Acetyl-CoA + Enzyme N6-(dihydrolipoyl)lysine <=> CoA + [Dihydrolipoyllysine-residue acetyltransferase] S-acetyldihydrolipoyllysine (R02569, EC 2.3.1.12). Catalysed by pyruvate dehydrogenase E2 component (dihydrolipoyllysine-residue acetyltransferase): Pelsub_P0236, Pelsub_P0922, Pelsub_P1378, Pelsub_P2824.
* Alternative to steps 1-3: Pyruvate => Acetyl-CoA. Pyruvate + CoA + NAD+ <=> Acetyl-CoA + CO2 + NADH + H+ (R00209, EC 1.2.1.104). Catalysed by pyruvate dehydrogenase E1 component subunit alpha: Pelsub_P2822; pyruvate dehydrogenase E1 component subunit beta: Pelsub_P2823; dihydrolipoyl dehydrogenase: Pelsub_P0052, Pelsub_P0152, Pelsub_P0235; pyruvate dehydrogenase E2 component (dihydrolipoyllysine-residue acetyltransferase): Pelsub_P0236, Pelsub_P0922, Pelsub_P1378, Pelsub_P2824. Alternatively: 2 Reduced ferredoxin + Acetyl-CoA + CO2 + 2 H+ <=> 2 Oxidized ferredoxin + Pyruvate + CoA (R01196, EC 1.2.7.1, 1.2.7.11). Catalysed by 2-oxoglutarate/2-oxoacid ferredoxin oxidoreductase subunit alpha: Pelsub_P0020, Pelsub_P1813; 2-oxoglutarate/2-oxoacid ferredoxin oxidoreductase subunit beta: Pelsub_P0021, Pelsub_P1812; pyruvate-ferredoxin/flavodoxin oxidoreductase: Pelsub_P0692. Alternatively: Pyruvate + CoA + Oxidized flavodoxin <=> Acetyl-CoA + CO2 + Reduced flavodoxin (R10866, EC 1.2.8.1). Catalysed by pyruvate-ferredoxin/flavodoxin oxidoreductase: Pelsub_P0692.
(4) Enzyme N6-(dihydrolipoyl)lysine => Enzyme N6-(lipoyl)lysine. Enzyme N6-(dihydrolipoyl)lysine + NAD+ <=> Enzyme N6-(lipoyl)lysine + NADH + H+ (R07618, EC 1.8.1.4). Catalysed by dihydrolipoyl dehydrogenase: Pelsub_P0052, Pelsub_P0152, Pelsub_P0235.

[Ornithine biosynthesis, mediated by LysW, glutamate => ornithine (module M00763, partly present)]
(1) L-Glutamate => LysW-L-glutamate. Reaction R10929. No gene is listed for this step.
(2) LysW-L-glutamate => LysW-L-glutamyl 5-phosphate. LysW-L-glutamate + ATP <=> LysW-L-glutamyl 5-phosphate + ADP (R10930, EC 2.7.2.19). Catalysed by [amino group carrier protein]-L-2-aminoadipate/L-glutamate 6-kinase: Pelsub_P1478.
(3) LysW-L-glutamyl 5-phosphate => LysW-L-glutamate 5-semialdehyde. LysW-L-glutamyl 5-phosphate + NADPH + H+ <=> LysW-L-glutamate 5-semialdehyde + NADP+ + Orthophosphate (R10931, EC 1.2.1.106). Catalysed by [amino group carrier protein]-6-phospho-L-2-aminoadipate/5-phospho-L-glutamate reductase: Pelsub_P1479.
(4) LysW-L-glutamate 5-semialdehyde => LysW-L-ornithine. LysW-L-glutamate 5-semialdehyde + L-Glutamate <=> LysW-L-ornithine + 2-Oxoglutarate (R10932, EC 2.6.1.-). Catalysed by [amino-group carrier protein]-gamma-(L-lysyl/L-ornithyl)-L-glutamate aminotransferase: Pelsub_P1477.
(5) LysW-L-ornithine => L-Ornithine. LysW-L-ornithine + H2O <=> L-Ornithine + alpha-Aminoadipate carrier protein LysW (R10933, EC 3.5.1.132). Catalysed by [amino group carrier protein]-lysine/ornithine hydrolase: Pelsub_P1476.

[Isoleucine biosynthesis, pyruvate => 2-oxobutanoate (module M00535, partly present)]
(1) Pyruvate => (R)-2-Methylmalate. Reaction R07399. No gene is listed for this step.
(2) (R)-2-Methylmalate => 2-Methylmaleate. (R)-2-Methylmalate <=> 2-Methylmaleate + H2O (R03896, EC 4.2.1.35). Catalysed by 3-isopropylmalate/(R)-2-methylmalate dehydratase large subunit: Pelsub_P0433, Pelsub_P2053; 3-isopropylmalate/(R)-2-methylmalate dehydratase small subunit: Pelsub_P0434, Pelsub_P2052.
(3) 2-Methylmaleate => D-erythro-3-Methylmalate. 2-Methylmaleate + H2O <=> D-erythro-3-Methylmalate (R03898, EC 4.2.1.35). Catalysed by 3-isopropylmalate/(R)-2-methylmalate dehydratase large subunit: Pelsub_P0433, Pelsub_P2053; 3-isopropylmalate/(R)-2-methylmalate dehydratase small subunit: Pelsub_P0434, Pelsub_P2052.
(4) D-erythro-3-Methylmalate => 2-Oxobutanoate. 2-Oxobutanoate + CO2 + NADH + H+ <=> D-erythro-3-Methylmalate + NAD+ (R00994, EC 1.1.1.85). Catalysed by 3-isopropylmalate dehydrogenase: Pelsub_P0436.

[Further reactions]
* Homoisocitrate => 2-Oxoadipate. Homoisocitrate + NAD+ <=> 2-Oxoadipate + CO2 + NADH + H+ (R01934, EC 1.1.1.87). Catalysed by homoisocitrate dehydrogenase: Pelsub_P2051.
* L-Glutamate => N-Acetyl-L-glutamate. Acetyl-CoA + L-Glutamate <=> CoA + N-Acetyl-L-glutamate (R00259, EC 2.3.1.1). Catalysed by N-acetylglutamate synthase: Pelsub_P1125.
* N-Acetylornithine => L-Ornithine. N-Acetylornithine + H2O <=> Acetate + L-Ornithine (R00669, EC 3.5.1.16). Catalysed by acetylornithine deacetylase: Pelsub_P0608, Pelsub_P0609.
* L-Aspartate => 4-Phospho-L-aspartate. ATP + L-Aspartate <=> ADP + 4-Phospho-L-aspartate (R00480, EC 2.7.2.4). Catalysed by aspartate kinase: Pelsub_P3022.
* 4-Phospho-L-aspartate => L-Aspartate 4-semialdehyde. L-Aspartate 4-semialdehyde + Orthophosphate + NADP+ <=> 4-Phospho-L-aspartate + NADPH + H+ (R02291, EC 1.2.1.11). Catalysed by aspartate-semialdehyde dehydrogenase: Pelsub_P3023.
* Links 2-Oxoglutarate + L-Phenylalanine and L-Glutamate + Phenylpyruvate. L-Phenylalanine + 2-Oxoglutarate <=> Phenylpyruvate + L-Glutamate (R00694, EC 2.6.1.1). Catalysed by aspartate aminotransferase: Pelsub_P1216.
* Links 2-Oxoglutarate + L-Tyrosine and L-Glutamate + 3-(4-Hydroxyphenyl)pyruvate. L-Tyrosine + 2-Oxoglutarate <=> 3-(4-Hydroxyphenyl)pyruvate + L-Glutamate (R00734, EC 2.6.1.1). Catalysed by aspartate aminotransferase: Pelsub_P1216.
* 2-Oxoglutarate => Succinyl-CoA. 2 Reduced ferredoxin + Succinyl-CoA + CO2 + 2 H+ <=> 2 Oxidized ferredoxin + 2-Oxoglutarate + CoA (R01197, EC 1.2.7.11, 1.2.7.3). Catalysed by 2-oxoglutarate/2-oxoacid ferredoxin oxidoreductase subunit alpha: Pelsub_P0020, Pelsub_P1813; 2-oxoglutarate/2-oxoacid ferredoxin oxidoreductase subunit beta: Pelsub_P0021, Pelsub_P1812; 2-oxoglutarate ferredoxin oxidoreductase subunit delta: Pelsub_P0019; 2-oxoglutarate ferredoxin oxidoreductase subunit gamma: Pelsub_P0022.
* 2-Oxoglutarate => Succinyl-CoA. 2-Oxoglutarate + CoA + NAD+ <=> Succinyl-CoA + CO2 + NADH + H+ (R08549, EC 1.2.1.105). Catalysed by dihydrolipoyl dehydrogenase: Pelsub_P0052, Pelsub_P0152, Pelsub_P0235.
* Homoisocitrate => Oxaloglutarate. Homoisocitrate + NAD+ <=> Oxaloglutarate + NADH + H+ (R04862, EC 1.1.1.87). Catalysed by homoisocitrate dehydrogenase: Pelsub_P2051.
* Oxaloglutarate => 2-Oxoadipate. Oxaloglutarate <=> 2-Oxoadipate + CO2 (R01936, EC 1.1.1.87). Catalysed by homoisocitrate dehydrogenase: Pelsub_P2051.
* 2-Oxoadipate => Glutaryl-CoA. 2-Oxoadipate + CoA + NAD+ <=> Glutaryl-CoA + CO2 + NADH + H+ (R01933, EC 1.2.1.-). Catalysed by dihydrolipoyl dehydrogenase: Pelsub_P0052, Pelsub_P0152, Pelsub_P0235.
* 3-Methyl-2-oxobutanoic acid => 2-Methylpropanoyl-CoA. 3-Methyl-2-oxobutanoic acid + CoA + NAD+ <=> 2-Methylpropanoyl-CoA + CO2 + NADH + H+ (R01210, EC 1.2.1.25). Catalysed by dihydrolipoyl dehydrogenase: Pelsub_P0052, Pelsub_P0152, Pelsub_P0235; 2-oxoisovalerate dehydrogenase E1 component: Pelsub_P0234, Pelsub_P0923.
* 2-Oxobutanoate <=> (S)-2-Aminobutanoate. (S)-2-Aminobutanoate + 2-Oxoglutarate <=> 2-Oxobutanoate + L-Glutamate (R10991, EC 2.6.1.42). Catalysed by branched-chain amino acid aminotransferase: Pelsub_P0437.
* (S)-3-Methyl-2-oxopentanoic acid => (S)-2-Methylbutanoyl-CoA. (S)-3-Methyl-2-oxopentanoic acid + CoA + NAD+ <=> (S)-2-Methylbutanoyl-CoA + CO2 + NADH + H+ (R03171, EC 1.2.1.25). Catalysed by dihydrolipoyl dehydrogenase: Pelsub_P0052, Pelsub_P0152, Pelsub_P0235; 2-oxoisovalerate dehydrogenase E1 component: Pelsub_P0234, Pelsub_P0923.
* Oxaloacetate <=> L-Aspartate. L-Aspartate + 2-Oxoglutarate <=> Oxaloacetate + L-Glutamate (R00355, EC 2.6.1.1). Catalysed by aspartate aminotransferase: Pelsub_P1216.
* alpha-Isopropylmalate => (2R,3S)-3-Isopropylmalate. (2R,3S)-3-Isopropylmalate <=> alpha-Isopropylmalate (R10170, EC 4.2.1.33). Catalysed by 3-isopropylmalate/(R)-2-methylmalate dehydratase large subunit: Pelsub_P0433, Pelsub_P2053; 3-isopropylmalate/(R)-2-methylmalate dehydratase small subunit: Pelsub_P0434, Pelsub_P2052.
* (2R,3S)-3-Isopropylmalate => 4-Methyl-2-oxopentanoate. (2R,3S)-3-Isopropylmalate + NAD+ <=> 4-Methyl-2-oxopentanoate + CO2 + NADH + H+ (R10052, EC 1.1.1.85). Catalysed by 3-isopropylmalate dehydrogenase: Pelsub_P0436.
* 4-Methyl-2-oxopentanoate <=> L-Leucine. L-Leucine + 2-Oxoglutarate <=> 4-Methyl-2-oxopentanoate + L-Glutamate (R01090, EC 2.6.1.42). Catalysed by branched-chain amino acid aminotransferase: Pelsub_P0437.
* 4-Methyl-2-oxopentanoate => 3-Methylbutanoyl-CoA. 4-Methyl-2-oxopentanoate + CoA + NAD+ <=> 3-Methylbutanoyl-CoA + CO2 + NADH + H+ (R01651, EC 1.2.1.25). Catalysed by dihydrolipoyl dehydrogenase: Pelsub_P0052, Pelsub_P0152, Pelsub_P0235; 2-oxoisovalerate dehydrogenase E1 component: Pelsub_P0234, Pelsub_P0923.
* 2-(2'-Methylthio)ethylmalic acid <=> 3-(2'-Methylthio)ethylmalic acid (R08620, EC 4.2.1.170). Catalysed by 3-isopropylmalate/(R)-2-methylmalate dehydratase large subunit: Pelsub_P0433, Pelsub_P2053.
* Links 2-Oxo-5-methylthiopentanoic acid and Homomethionine. 2-Oxo-5-methylthiopentanoic acid + L-Amino acid <=> Homomethionine + 2-Oxo acid (R08622, EC 2.6.1.-). Catalysed by branched-chain amino acid aminotransferase: Pelsub_P0437.
* 2-(3'-Methylthio)propylmalic acid <=> 3-(3'-Methylthio)propylmalic acid (R08624, EC 4.2.1.170). Catalysed by 3-isopropylmalate/(R)-2-methylmalate dehydratase large subunit: Pelsub_P0433, Pelsub_P2053.
* Links 2-Oxo-6-methylthiohexanoic acid and Dihomomethionine. 2-Oxo-6-methylthiohexanoic acid + L-Amino acid <=> Dihomomethionine + 2-Oxo acid (R08626, EC 2.6.1.-). Catalysed by branched-chain amino acid aminotransferase: Pelsub_P0437.
* 2-(4'-Methylthio)butylmalic acid <=> 3-(4'-Methylthio)butylmalic acid (R08628, EC 4.2.1.170). Catalysed by 3-isopropylmalate/(R)-2-methylmalate dehydratase large subunit: Pelsub_P0433, Pelsub_P2053.
* 2-(5'-Methylthio)pentylmalic acid <=> 3-(5'-Methylthio)pentylmalic acid (R08634, EC 4.2.1.170). Catalysed by 3-isopropylmalate/(R)-2-methylmalate dehydratase large subunit: Pelsub_P0433, Pelsub_P2053.
* 2-(6'-Methylthio)hexylmalic acid <=> 3-(6'-Methylthio)hexylmalic acid (R08641, EC 4.2.1.170). Catalysed by 3-isopropylmalate/(R)-2-methylmalate dehydratase large subunit: Pelsub_P0433, Pelsub_P2053.
* 2-(7'-Methylthio)heptylmalic acid <=> 3-(7'-Methylthio)heptylmalic acid (R08645, EC 4.2.1.170). Catalysed by 3-isopropylmalate/(R)-2-methylmalate dehydratase large subunit: Pelsub_P0433, Pelsub_P2053.

[Modules complete in this genome]
* Valine/isoleucine biosynthesis, pyruvate => valine / 2-oxobutanoate => isoleucine (M00019)
* Lysine biosynthesis, mediated by LysW, 2-aminoadipate => lysine (M00031)
* Citrate cycle, first carbon oxidation, oxaloacetate => 2-oxoglutarate (M00010)
* Leucine biosynthesis, 2-oxoisovalerate => 2-oxoisocaproate (M00432)
* Pyruvate oxidation, pyruvate => acetyl-CoA (M00307)
